One subsystem of Serinicoccus-marinus (paromita98/RECONSTRUCTION-OF-GENOME-SCALE-METABOLIC-MODEL), a genome-scale metabolic model of Serinicoccus marinus: 10 reactions and 3 genes.

1. 3-cis-Dodecenoyl-CoA delta3-cis-delta2-trans-isomerase, EC 5.3.3.8
   (3Z)-Dodecenoyl-CoA ⇌ H+ + (2E)-Dodecenoyl-CoA  (cytosol)
   KEGG R04100; MetaNetX MNXR108657

2. cis,cis-3,6-Dodecadienoyl-CoA delta3-cis-delta2-trans-isomerase, EC 5.3.3.8
   cis,cis-3,6-Dodecadienoyl-CoA ⇌ trans,cis-Lauro-2,6-dienoyl-CoA  (cytosol)
   KEGG R04756; MetaNetX MNXR109096

3. hexadecenoyl-coa cis-trans isomerization, EC 5.3.3.8
   Hexadecenoyl-CoA → H+ + (2E)-Hexadecenoyl-CoA  (cytosol)

4. Octadecenoyl-coa cis-trans isomerization, EC 5.3.3.8
   Octadecenoyl-CoA → (2E)-Octadecenoyl-CoA  (cytosol)

5. tetradecenoyl-coa cis-trans isomerization, EC 5.3.3.8
   Tetradecenoyl-CoA → H+ + (2E)-Tetradecenoyl-CoA  (cytosol)

6. acyl-CoA oxidase (octadecanoyl-CoA), peroxisomal, EC 1.3.3.6
   H+ + O2 + strcoa → H2O2 + (2E)-Octadecenoyl-CoA  (cytosol)
   Genes: NZ_CP043808_1_1190269_1189148 or NZ_CP043808_1_2552489_2554324 or NZ_CP043808_1_3218600_3217449

7. acyl-CoA oxidase (hexadecanoyl-CoA), peroxisomal, EC 1.3.3.6
   O2 + Palmitoyl-CoA → H2O2 + (2E)-Hexadecenoyl-CoA  (cytosol)
   Genes: NZ_CP043808_1_1190269_1189148 or NZ_CP043808_1_2552489_2554324 or NZ_CP043808_1_3218600_3217449

8. acyl-CoA oxidase, EC 1.3.3.6
   O2 + Myristoyl-CoA → H2O2 + (2E)-Tetradecenoyl-CoA  (cytosol)
   Genes: NZ_CP043808_1_1190269_1189148 or NZ_CP043808_1_2552489_2554324 or NZ_CP043808_1_3218600_3217449

9. acyl-CoA oxidase (dodecanoyl-CoA), peroxisomal, EC 1.3.3.6
   O2 + Lauroyl-CoA → H2O2 + (2E)-Dodecenoyl-CoA  (cytosol)
   Genes: NZ_CP043808_1_1190269_1189148 or NZ_CP043808_1_2552489_2554324 or NZ_CP043808_1_3218600_3217449

10. acyl-CoA oxidase (decanoyl-CoA), peroxisomal, EC 1.3.3.6
   O2 + Decanoyl-CoA → H2O2 + (2E)-Decenoyl-CoA  (cytosol)
   Genes: NZ_CP043808_1_1190269_1189148 or NZ_CP043808_1_2552489_2554324 or NZ_CP043808_1_3218600_3217449

Subsystem: fatty acid beta-oxidation V (unsaturated, odd number, di-isomerase-dependent)